479117.4 (emmamglass/ProbioticsAndWomensHealth): Steroid degradation
Organism: Brevibacterium ravenspurgense
3 reactions and 3 genes.
The model file names no subsystems; reactions are grouped by the subsystem or pathway that their identifiers have in BiGG, VMH, KEGG or MetaCyc, so a group may be only a fragment of its pathway.
The model names genes by KEGG entries, such as mll:B1R94_06430. These are probably homologs, not this organism's own genes.

1. Cholesterol:Nad+ 3-Oxidoreductase, EC 1.1.1.145, 5.3.3.1
   Cholesterol + NAD ⇌ Cholestenone + NADH + H+  (cytosol)
   Genes: mll:B1R94_06430

2. 3-Hydroxy-9,10-Secoandrosta-1,3,5(10)-Triene-9,17-Dione,Fmnh2:Oxygen Oxidoreductase, EC 1.14.14.12
   3-HSA + O2 + FMNH2 → 3,4-Dihydroxy-9,10-secoandrosta-1,3,5(10)-triene-9,17-dione + H2O + FMN  (cytosol)
   Genes: mph:MLP_43280

3. 5-androstene-3,17-dione delta5-delta4-isomerase, EC 5.3.3.1
   5-Androstene-3,17-dione ⇌ Androstenedione  (cytosol)
   Genes: bri:FDF13_06580

Genes: mll:B1R94_06430, mph:MLP_43280, bri:FDF13_06580